Pantothenate and CoA biosynthesis in an organism or community that the file does not name
Subsystem of bin25_SPAdes_re-assembly_contigs.fa_assembly.RAST.mdl (vicru93/Community-scale-metabolic-modelling-in-AD), a genome-scale metabolic model of an organism or community that the file does not name. It holds 4 reactions.
The model file names no subsystems; reactions are grouped by the subsystem or pathway that their identifiers have in BiGG, VMH, KEGG or MetaCyc, so a group may be only a fragment of its pathway.

1. pyruvate:pyruvate acetaldehydetransferase (decarboxylating), EC 2.2.1.6
   2 Pyruvate + H+ -> ALCTT + CO2  (cytosol)
   Rhea 25250, 20504; KEGG R00006; MetaNetX MNXR106335

2. 2,3-Dihydroxy-3-methylbutanoate:NADP+ oxidoreductase (isomerizing), EC 1.1.1.86
   NADPH + H+ + ALCTT -> NADP + 2,3-Dihydroxy-isovalerate  (cytosol)
   KEGG R03051; MetaNetX MNXR107913

3. 2,3-Dihydroxy-3-methylbutanoate hydro-lyase, EC 4.2.1.9
   2,3-Dihydroxy-isovalerate -> H2O + 3-Methyl-2-oxobutanoate  (cytosol)
   Rhea 24810, 20939; KEGG R01209; MetaNetX MNXR106867

4. CoA:apo-[acyl-carrier-protein] pantetheinephosphotransferase, EC 2.7.8.-, 2.7.8.7
   CoA + apo-ACP -> Adenosine 3-5-bisphosphate + ACP  (cytosol)
   Rhea 12071; KEGG R01625; MetaNetX MNXR107095, MNXR95403